glucose degradation (oxidative) in Nostoc punctiforme
Subsystem of Nostoc-punctiforme (paromita98/RECONSTRUCTION-OF-GENOME-SCALE-METABOLIC-MODEL), a genome-scale metabolic model of Nostoc punctiforme. It holds 5 reactions and 1 gene.

- H2O + Gluconolactone => H+ + GLCN in the cytosol. D-Glucono-1,5-lactone lactonohydrolase (EC 3.1.1.17, 3.1.1.18), encoded by NC_010628_1_7490903_7490055.
- H2O + L-Arabinono-1,5-lactone => H+ + L-Arabinonate in the cytosol. L-Arabinono-1,5-lactone lactonohydrolase (EC 3.1.1.17, 3.1.1.18), encoded by NC_010628_1_7490903_7490055.
- H2O + L-Gulonolactone <=> H+ + Gulonate in the cytosol. L-Gulono-1,4-lactone lactonohydrolase (EC 3.1.1.17, 3.1.1.18), encoded by NC_010628_1_7490903_7490055.
- H2O + 2-Oxepanone => H+ + 6-Hydroxyhexanoate in the cytosol. epsilon-Caprolactone lactonohydrolase (EC 3.1.1.17, 3.1.1.18), encoded by NC_010628_1_7490903_7490055.
- H2O + Dehydroascorbate => 2,3-Dioxo-L-gulonate in the cytosol. L-Dehydroascorbate lactonohydrolase (EC 3.1.1.17, 3.1.1.18), encoded by NC_010628_1_7490903_7490055.